AGORA2 Salmonella enterica subsp enterica serovar Heidelberg str CFSAN00325: NAD metabolism
Organism: Salmonella enterica subsp enterica serovar Heidelberg str CFSAN00325
18 reactions and 17 genes.

reaction | equation | compartment | EC | gene rule | PMID
L-aspartate oxidase | L-aspartate + H2O + O2 -> Hydrogen peroxide + Ammonium + Oxaloacetate | cytosol | 1.4.3.16 | CFSAN00325_RS26760 | -
L-aspartate oxidase | L-aspartate + Fumarate -> H+ + Iminoaspartate + Succinate | cytosol | 1.4.3.16 | - | -
quinolinate synthase | Dihydroxyacetone phosphate + Iminoaspartate -> 2 H2O + phosphate + quinolinate(2-) | cytosol | 4.1.99.- | 1182167.3.228.peg | -
Nicotinate-Nucleotide Diphosphorylase (Carboxylating) | 2 H+ + 5-Phospho-alpha-D-ribose 1-diphosphate + quinolinate(2-) -> CO2 + Nicotinate D-ribonucleotide + Diphosphate | cytosol | 2.4.2.19 | 1182167.3.2759.peg | -
Nicotinate-Nucleotide Adenylyltransferase | ATP + H+ + Nicotinate D-ribonucleotide -> Deamino-NAD+ + Diphosphate | cytosol | 2.7.7.1, 2.7.7.18 | 1182167.3.4284.peg | -
NAD synthase (nh3) | ATP + Deamino-NAD+ + Ammonium -> AMP + H+ + NAD+ + Diphosphate | cytosol | 6.3.1.5, 6.3.5.1 | 1182167.3.2958.peg | -
Nicotinate-nucleotide dimethylbenzimidazole phosphoribosyltransferase | 5,6-Dimethylbenzimidazole + Nicotinate D-ribonucleotide -> N1-(5-Phospho-alpha-D-ribosyl)-5,6-dimethylbenzimidazole + H+ + Nicotinate | cytosol | 2.4.2.21 | CFSAN00325_RS31175 | -
NAPRTase | H+ + Nicotinate + 5-Phospho-alpha-D-ribose 1-diphosphate -> Nicotinate D-ribonucleotide + Diphosphate | cytosol | 2.4.2.11 | CFSAN00325_RS38745 | -
Nicotinate D-Ribonucleotide Phosphohydrolase | H2O + Nicotinate D-ribonucleotide -> Nicotinate D-ribonucleoside + phosphate | cytosol | 3.1.3.-, 3.1.3.5 | CFSAN00325_RS35640 or CFSAN00325_RS44870 | -
nucleotide phosphatase | H+ + Nicotinate + alpha-D-Ribose 1-phosphate <-> Nicotinate D-ribonucleoside + phosphate | cytosol | 2.4.2.1 | CFSAN00325_RS41375 | -
L-aspartate oxidase | L-aspartate + O2 -> Hydrogen peroxide + H+ + Iminoaspartate | cytosol | 1.4.3.16 | 1182167.3.546.peg | -
NAD Kinase | ATP + NAD+ -> ADP + H+ + NADP+ | cytosol | 2.7.1.23 | CFSAN00325_RS39775 | -
NAD kinase (dTTP) | dTTP + NAD+ -> dTDP + H+ + NADP+ | cytosol | 2.7.1.23 | CFSAN00325_RS39775 | -
nicotinamide-nucleotide adenylyltransferase | ATP + H+ + NMN -> NAD+ + Diphosphate | cytosol | 2.7.7.1, 2.7.7.18 | CFSAN00325_RS41425 | -
NMN phosphatase | ADP + H+ + NMN -> ATP + N-Ribosylnicotinamide | cytosol | 3.1.3.2 | CFSAN00325_RS41425 | -
Purine-Nucleoside Phosphorylase | phosphate + N-Ribosylnicotinamide <-> H+ + Nicotinamide + alpha-D-Ribose 1-phosphate | cytosol | 2.4.2.-, 2.4.2.1 | CFSAN00325_RS41375 | -
nicotinamidase | H2O + Nicotinamide -> Nicotinate + Ammonium | cytosol | 3.5.1.19 | CFSAN00325_RS37805 | -
NAD(P) transhydrogenase (B-specific) | NAD+ + NADPH <-> NADH + NADP+ | cytosol | 1.6.1.1 | CFSAN00325_RS35570 or CFSAN00325_RS29145 or CFSAN00325_RS29140 | -